One subsystem of 2702.173 (emmamglass/ProbioticsAndWomensHealth), a genome-scale metabolic model of Gardnerella vaginalis: 3 reactions and 3 genes.
The model file names no subsystems; reactions are grouped by the subsystem or pathway that their identifiers have in BiGG, VMH, KEGG or MetaCyc, so a group may be only a fragment of its pathway.
Gene identifiers with a prefix, such as gvg:HMPREF0421_21190, appear to be sequence matches in KEGG and can belong to other species.

reaction | equation | compartment | EC | gene rule | PMID
Cytosol Aminopeptidase | R-S-Cysteinylglycine + H2O ⇌ Glycine + R-S-Alanine | cytosol | 3.4.11.1, 3.4.11.2, 3.4.11.23 | gvg:HMPREF0421_21190 or gva:HMPREF0424_1149 | -
L-cysteinylglycine dipeptidase | Cys-Gly + H2O ⇌ L-Cysteine + Glycine | cytosol | 3.4.11.1, 3.4.11.2, 3.4.11.23 | gvg:HMPREF0421_21190 or gva:HMPREF0424_1149 | -
S-adenosylmethioninamine:cadaverine 3-aminopropyltransferase | Cadaverine + S-Adenosylmethioninamine ⇌ Aminopropylcadaverine + H+ + 5-Methylthioadenosine | cytosol | 2.5.1.16 | dat:HRM2_06250 | -

Subsystem: Glutathione metabolism